One subsystem of EMBL GEMs Schlesneria paludicola DSM 18645, a genome-scale metabolic model of Schlesneria paludicola DSM 18645: 11 reactions and 12 genes.
The model file names no subsystems; reactions are grouped by the subsystem or pathway that their identifiers have in BiGG, VMH, KEGG or MetaCyc, so a group may be only a fragment of its pathway.

1. Allantoate amidinohydrolase  reversible, EC 3.5.3.4
   Allantoate + H2O <=> (-)-Ureidoglycolate + Urea  (cytosol)

2. Phosphoribosylpyrophosphate synthetase, EC 2.7.6.1
   ATP + Alpha-D-Ribose 5-phosphate <=> AMP + H+ + 5-Phospho-alpha-D-ribose 1-diphosphate  (cytosol)
   Genes: WP_010583338.1 or WP_010588186.1

3. ATP phosphoribosyltransferase, EC 2.4.2.17
   ATP + 5-Phospho-alpha-D-ribose 1-diphosphate => Diphosphate + 1-(5-Phosphoribosyl)-ATP  (cytosol)
   Genes: WP_010581817.1

4. Phosphoribosyl-ATP pyrophosphatase, EC 3.6.1.31
   H2O + 1-(5-Phosphoribosyl)-ATP => H+ + Diphosphate + 1-(5-Phosphoribosyl)-AMP  (cytosol)

5. Phosphoribosyl-AMP cyclohydrolase, EC 3.5.4.19
   H2O + 1-(5-Phosphoribosyl)-AMP => 1-(5-Phosphoribosyl)-5-[(5-phosphoribosylamino)methylideneamino]imidazole-4-carboxamide  (cytosol)
   Genes: WP_010581816.1

6. 1-(5-phosphoribosyl)-5-[(5-phosphoribosylamino)methylideneamino)imidazole-4-carboxamide isomerase, EC 5.3.1.16
   1-(5-Phosphoribosyl)-5-[(5-phosphoribosylamino)methylideneamino]imidazole-4-carboxamide <=> 5-[(5-phospho-1-deoxyribulos-1-ylamino)methylideneamino]-1-(5-phosphoribosyl)imidazole-4-carboxamide  (cytosol)
   Genes: WP_010582275.1 or WP_010587688.1

7. Imidazole-glycerol-3-phosphate synthase, EC 4.1.3.-
   L-Glutamine + 5-[(5-phospho-1-deoxyribulos-1-ylamino)methylideneamino]-1-(5-phosphoribosyl)imidazole-4-carboxamide => 5-Amino-1-(5-Phospho-D-ribosyl)imidazole-4-carboxamide + D-erythro-1-(Imidazol-4-yl)glycerol 3-phosphate + L-Glutamate + H+  (cytosol)
   Genes: WP_010585965.1 or (WP_010583612.1 and WP_010585965.1)

8. Imidazoleglycerol-phosphate dehydratase, EC 4.2.1.19
   D-erythro-1-(Imidazol-4-yl)glycerol 3-phosphate => H2O + 3-(Imidazol-4-yl)-2-oxopropyl phosphate  (cytosol)
   Genes: WP_010584741.1

9. Histidinol-phosphate transaminase, EC 2.6.1.9
   L-Glutamate + 3-(Imidazol-4-yl)-2-oxopropyl phosphate => 2-Oxoglutarate + L-Histidinol phosphate  (cytosol)
   Genes: WP_010584740.1

10. Histidinol-phosphatase, EC 3.1.3.15
   H2O + L-Histidinol phosphate => L-Histidinol + Phosphate  (cytosol)
   Genes: WP_010586233.1

11. Histidinol dehydrogenase, EC 1.1.1.23
   H2O + L-Histidinol + 2 NAD+ => 3 H+ + L-Histidine + 2 NADH  (cytosol)
   Genes: WP_010582331.1

Genes: WP_010581817.1, WP_010582331.1, WP_010586233.1, WP_010584740.1, WP_010585965.1, WP_010583612.1, WP_010584741.1, WP_010581816.1, WP_010582275.1, WP_010587688.1, WP_010583338.1, WP_010588186.1

Subsystem: Histidine metabolism